One subsystem of AGORA 1.03 Bifidobacterium bifidum S17, a genome-scale metabolic model of Bifidobacterium bifidum S17: 6 reactions and 2 genes.

1. DUTP Diphosphatase, EC 3.6.1.-, 3.6.1.23, 3.6.1.9
   dUTP + Water -> dUMP + proton + Diphosphate  (cytosol)
   Genes: 883062.8.peg.1266

2. 5-Nucleotidase (dUMP), EC 3.1.3.5, 3.1.3.89
   dUMP + Water -> Deoxyuridine + hydrogenphosphate  (cytosol)
   Genes: 883062.8.peg.1523

3. 5-Nucleotidase (UMP), EC 3.1.3.5
   Water + UMP -> hydrogenphosphate + Uridine  (cytosol)
   Genes: 883062.8.peg.1523

4. 5-Nucleotidase (dCMP), EC 3.1.3.5, 3.1.3.89
   dCMP + Water -> Deoxycytidine + hydrogenphosphate  (cytosol)
   Genes: 883062.8.peg.1523

5. 5-Nucleotidase (CMP), EC 3.1.3.5, 3.1.3.91
   CMP + Water -> Cytidine + hydrogenphosphate  (cytosol)
   Genes: 883062.8.peg.1523

6. 5-Nucleotidase (dTMP), EC 3.1.3.35, 3.1.3.5, 3.1.3.89
   dTMP + Water -> hydrogenphosphate + Thymidine  (cytosol)
   Genes: 883062.8.peg.1523

Subsystem: Pyrimidine catabolism